MetaCyc:phytyl diphosphate biosynthesis in an organism or community that the file does not name
Subsystem of Model Exported from COBRA Toolbox (emilpaulitz/PCM), a genome-scale metabolic model of an organism or community that the file does not name. It holds 30 reactions and 10 genes.

1. dihydrogeranylgeranyl-diphosphate:NADP+ oxidoreductase (R08754_EXP_1), EC 1.3.1.-
   NADPH + 4 H+, proton + Geranylgeranyl_diphosphate + 15.0863 prot_O48741 → NADP+ + Dihydrogeranylgeranyl diphosphate  (chloroplast)
   Genes: At1g03630
   Note: Imported from aragem model, gpr from Uniprot

2. tetrahydrogeranylgeranyl-diphosphate:NADP+ oxidoreductase (R08755_EXP_1), EC 1.3.1.-
   NADPH + H+, proton + Dihydrogeranylgeranyl diphosphate + 15.0863 prot_O48741 → NADP+ + Tetrahydrogeranylgeranyl diphosphate  (chloroplast)
   Genes: At1g03630
   Note: Imported from aragem model, gpr from Uniprot

3. phytyl-diphosphate:NADP+ oxidoreductase (R08756_EXP_1), EC 1.3.1.-
   NADPH + Tetrahydrogeranylgeranyl diphosphate + 15.0863 prot_O48741 → NADP+ + 2 H+, proton + [PR010401] Phytyl_diphosphate  (chloroplast)
   Genes: At1g03630
   Note: Imported from aragem model, gpr from Uniprot

4. dihydrogeranylgeranyl-diphosphate:NADP+ oxidoreductase (R08754_EXP_10), EC 1.3.1.-
   NADPH + 4 H+, proton + Geranylgeranyl_diphosphate + 14.3613 prot_Q42536 → NADP+ + Dihydrogeranylgeranyl diphosphate  (chloroplast)
   Genes: At5g54190
   Note: Imported from aragem model, gpr from Uniprot

5. tetrahydrogeranylgeranyl-diphosphate:NADP+ oxidoreductase (R08755_EXP_10), EC 1.3.1.-
   NADPH + H+, proton + Dihydrogeranylgeranyl diphosphate + 14.3613 prot_Q42536 → NADP+ + Tetrahydrogeranylgeranyl diphosphate  (chloroplast)
   Genes: At5g54190
   Note: Imported from aragem model, gpr from Uniprot

6. phytyl-diphosphate:NADP+ oxidoreductase (R08756_EXP_10), EC 1.3.1.-
   NADPH + Tetrahydrogeranylgeranyl diphosphate + 14.3613 prot_Q42536 → NADP+ + 2 H+, proton + [PR010401] Phytyl_diphosphate  (chloroplast)
   Genes: At5g54190
   Note: Imported from aragem model, gpr from Uniprot

7. dihydrogeranylgeranyl-diphosphate:NADP+ oxidoreductase (R08754_EXP_2), EC 1.3.1.-
   NADPH + 4 H+, proton + Geranylgeranyl_diphosphate + 3.60375 prot_Q9LMR3 → NADP+ + Dihydrogeranylgeranyl diphosphate  (chloroplast)
   Genes: At1g15710
   Note: Imported from aragem model, gpr from Uniprot

8. tetrahydrogeranylgeranyl-diphosphate:NADP+ oxidoreductase (R08755_EXP_2), EC 1.3.1.-
   NADPH + H+, proton + Dihydrogeranylgeranyl diphosphate + 3.60375 prot_Q9LMR3 → NADP+ + Tetrahydrogeranylgeranyl diphosphate  (chloroplast)
   Genes: At1g15710
   Note: Imported from aragem model, gpr from Uniprot

9. phytyl-diphosphate:NADP+ oxidoreductase (R08756_EXP_2), EC 1.3.1.-
   NADPH + Tetrahydrogeranylgeranyl diphosphate + 3.60375 prot_Q9LMR3 → NADP+ + 2 H+, proton + [PR010401] Phytyl_diphosphate  (chloroplast)
   Genes: At1g15710
   Note: Imported from aragem model, gpr from Uniprot

10. dihydrogeranylgeranyl-diphosphate:NADP+ oxidoreductase (R08754_EXP_3), EC 1.3.1.-
   NADPH + 4 H+, proton + Geranylgeranyl_diphosphate + 3.43906 prot_Q9ZUC1 → NADP+ + Dihydrogeranylgeranyl diphosphate  (chloroplast)
   Genes: At1g23740
   Note: Imported from aragem model, gpr from Uniprot

11. tetrahydrogeranylgeranyl-diphosphate:NADP+ oxidoreductase (R08755_EXP_3), EC 1.3.1.-
   NADPH + H+, proton + Dihydrogeranylgeranyl diphosphate + 3.43906 prot_Q9ZUC1 → NADP+ + Tetrahydrogeranylgeranyl diphosphate  (chloroplast)
   Genes: At1g23740
   Note: Imported from aragem model, gpr from Uniprot

12. phytyl-diphosphate:NADP+ oxidoreductase (R08756_EXP_3), EC 1.3.1.-
   NADPH + Tetrahydrogeranylgeranyl diphosphate + 3.43906 prot_Q9ZUC1 → NADP+ + 2 H+, proton + [PR010401] Phytyl_diphosphate  (chloroplast)
   Genes: At1g23740
   Note: Imported from aragem model, gpr from Uniprot

13. dihydrogeranylgeranyl-diphosphate:NADP+ oxidoreductase (R08754_EXP_4), EC 1.3.1.-
   NADPH + 4 H+, proton + Geranylgeranyl_diphosphate + 0.344018 prot_Q9CA67 → NADP+ + Dihydrogeranylgeranyl diphosphate  (chloroplast)
   Genes: At1g74470
   Note: Imported from aragem model, gpr from Uniprot

14. tetrahydrogeranylgeranyl-diphosphate:NADP+ oxidoreductase (R08755_EXP_4), EC 1.3.1.-
   NADPH + H+, proton + Dihydrogeranylgeranyl diphosphate + 0.344018 prot_Q9CA67 → NADP+ + Tetrahydrogeranylgeranyl diphosphate  (chloroplast)
   Genes: At1g74470
   Note: Imported from aragem model, gpr from Uniprot

15. phytyl-diphosphate:NADP+ oxidoreductase (R08756_EXP_4), EC 1.3.1.-
   NADPH + Tetrahydrogeranylgeranyl diphosphate + 0.344018 prot_Q9CA67 → NADP+ + 2 H+, proton + [PR010401] Phytyl_diphosphate  (chloroplast)
   Genes: At1g74470
   Note: Imported from aragem model, gpr from Uniprot

16. dihydrogeranylgeranyl-diphosphate:NADP+ oxidoreductase (R08754_EXP_5), EC 1.3.1.-
   NADPH + 4 H+, proton + Geranylgeranyl_diphosphate + 3.38368 prot_Q9SLA8 → NADP+ + Dihydrogeranylgeranyl diphosphate  (chloroplast)
   Genes: At2g05990
   Note: Imported from aragem model, gpr from Uniprot

17. tetrahydrogeranylgeranyl-diphosphate:NADP+ oxidoreductase (R08755_EXP_5), EC 1.3.1.-
   NADPH + H+, proton + Dihydrogeranylgeranyl diphosphate + 3.38368 prot_Q9SLA8 → NADP+ + Tetrahydrogeranylgeranyl diphosphate  (chloroplast)
   Genes: At2g05990
   Note: Imported from aragem model, gpr from Uniprot

18. phytyl-diphosphate:NADP+ oxidoreductase (R08756_EXP_5), EC 1.3.1.-
   NADPH + Tetrahydrogeranylgeranyl diphosphate + 3.38368 prot_Q9SLA8 → NADP+ + 2 H+, proton + [PR010401] Phytyl_diphosphate  (chloroplast)
   Genes: At2g05990
   Note: Imported from aragem model, gpr from Uniprot

19. dihydrogeranylgeranyl-diphosphate:NADP+ oxidoreductase (R08754_EXP_6), EC 1.3.1.-
   NADPH + 4 H+, proton + Geranylgeranyl_diphosphate + 21.834 prot_Q9LVI9 → NADP+ + Dihydrogeranylgeranyl diphosphate  (chloroplast)
   Genes: At3g17810
   Note: Imported from aragem model, gpr from Uniprot

20. tetrahydrogeranylgeranyl-diphosphate:NADP+ oxidoreductase (R08755_EXP_6), EC 1.3.1.-
   NADPH + H+, proton + Dihydrogeranylgeranyl diphosphate + 21.834 prot_Q9LVI9 → NADP+ + Tetrahydrogeranylgeranyl diphosphate  (chloroplast)
   Genes: At3g17810
   Note: Imported from aragem model, gpr from Uniprot

21. phytyl-diphosphate:NADP+ oxidoreductase (R08756_EXP_6), EC 1.3.1.-
   NADPH + Tetrahydrogeranylgeranyl diphosphate + 21.834 prot_Q9LVI9 → NADP+ + 2 H+, proton + [PR010401] Phytyl_diphosphate  (chloroplast)
   Genes: At3g17810
   Note: Imported from aragem model, gpr from Uniprot

22. dihydrogeranylgeranyl-diphosphate:NADP+ oxidoreductase (R08754_EXP_7), EC 1.3.1.-
   NADPH + 4 H+, proton + Geranylgeranyl_diphosphate + 10.2514 prot_Q9SV68 → NADP+ + Dihydrogeranylgeranyl diphosphate  (chloroplast)
   Genes: At4g13010
   Note: Imported from aragem model, gpr from Uniprot

23. tetrahydrogeranylgeranyl-diphosphate:NADP+ oxidoreductase (R08755_EXP_7), EC 1.3.1.-
   NADPH + H+, proton + Dihydrogeranylgeranyl diphosphate + 10.2514 prot_Q9SV68 → NADP+ + Tetrahydrogeranylgeranyl diphosphate  (chloroplast)
   Genes: At4g13010
   Note: Imported from aragem model, gpr from Uniprot

24. phytyl-diphosphate:NADP+ oxidoreductase (R08756_EXP_7), EC 1.3.1.-
   NADPH + Tetrahydrogeranylgeranyl diphosphate + 10.2514 prot_Q9SV68 → NADP+ + 2 H+, proton + [PR010401] Phytyl_diphosphate  (chloroplast)
   Genes: At4g13010
   Note: Imported from aragem model, gpr from Uniprot

25. dihydrogeranylgeranyl-diphosphate:NADP+ oxidoreductase (R08754_EXP_8), EC 1.3.1.-
   NADPH + 4 H+, proton + Geranylgeranyl_diphosphate + 5.46766 prot_P21218 → NADP+ + Dihydrogeranylgeranyl diphosphate  (chloroplast)
   Genes: At4g27440
   Note: Imported from aragem model, gpr from Uniprot

26. tetrahydrogeranylgeranyl-diphosphate:NADP+ oxidoreductase (R08755_EXP_8), EC 1.3.1.-
   NADPH + H+, proton + Dihydrogeranylgeranyl diphosphate + 5.46766 prot_P21218 → NADP+ + Tetrahydrogeranylgeranyl diphosphate  (chloroplast)
   Genes: At4g27440
   Note: Imported from aragem model, gpr from Uniprot

27. phytyl-diphosphate:NADP+ oxidoreductase (R08756_EXP_8), EC 1.3.1.-
   NADPH + Tetrahydrogeranylgeranyl diphosphate + 5.46766 prot_P21218 → NADP+ + 2 H+, proton + [PR010401] Phytyl_diphosphate  (chloroplast)
   Genes: At4g27440
   Note: Imported from aragem model, gpr from Uniprot

28. dihydrogeranylgeranyl-diphosphate:NADP+ oxidoreductase (R08754_EXP_9), EC 1.3.1.-
   NADPH + 4 H+, proton + Geranylgeranyl_diphosphate + 2.34378 prot_Q1H537 → NADP+ + Dihydrogeranylgeranyl diphosphate  (chloroplast)
   Genes: At5g18660
   Note: Imported from aragem model, gpr from Uniprot

29. tetrahydrogeranylgeranyl-diphosphate:NADP+ oxidoreductase (R08755_EXP_9), EC 1.3.1.-
   NADPH + H+, proton + Dihydrogeranylgeranyl diphosphate + 2.34378 prot_Q1H537 → NADP+ + Tetrahydrogeranylgeranyl diphosphate  (chloroplast)
   Genes: At5g18660
   Note: Imported from aragem model, gpr from Uniprot

30. phytyl-diphosphate:NADP+ oxidoreductase (R08756_EXP_9), EC 1.3.1.-
   NADPH + Tetrahydrogeranylgeranyl diphosphate + 2.34378 prot_Q1H537 → NADP+ + 2 H+, proton + [PR010401] Phytyl_diphosphate  (chloroplast)
   Genes: At5g18660
   Note: Imported from aragem model, gpr from Uniprot